One subsystem of SRR22360819_bin.20 (ParkinsonLab/Chicken_microbiome), a genome-scale metabolic model of an organism or community that the file does not name: 4 reactions and 5 genes.

- L-Serine → NH3 + Pyruvate in the cytosol. L-serine ammonia-lyase (EC 4.3.1.19, 4.2.1.16), encoded by k141_131332_4619_5686. KEGG R00220, R00223; MetaNetX MNXR104339.
- Phosphate + Propionyl-CoA ⇌ CoA + Propionyl phosphate in the cytosol. propanoyl-CoA:phosphate propanoyltransferase (EC 2.3.1.222), encoded by k141_87616_3_926. KEGG R00921; MetaNetX MNXR102416.
- L-Threonine → NH3 + 2-Oxobutyrate in the cytosol. L-threonine ammonia-lyase (2-oxobutanoate-forming) (EC 4.3.1.19, 4.2.1.16), encoded by k141_131332_4619_5686. KEGG R00996; MetaNetX MNXR104714.
- H+ + ATP + Isobutyrate ⇌ ADP + 2-Methylpropionyl phosphate in the cytosol. ATP:branched-chain-fatty-acid 1-phosphotransferase (EC 2.7.2.7, 2.7.2.1, 2.7.2.15, 2.7.2.14), encoded by k141_183027_951_2141 or k141_74453_228_1418 or k141_87616_992_1903. KEGG R04002; MetaNetX MNXR108581.

Genes: k141_131332_4619_5686, k141_87616_3_926, k141_183027_951_2141, k141_74453_228_1418, k141_87616_992_1903

Subsystem: L-threonine degradation I